A KEGG organism pathway
Organism: Chlamydia psittaci RD1 (Prokaryotes > Bacteria > Chlamydiota > Chlamydia)
Projected from a reference pathway through KEGG orthologs, so not all of it need apply to this organism.

## Genes
* Cpsi_1921: putative exonuclease [K07462; EC 3.1.-.-]
* Cpsi_4021: putative single-strand DNA binding [K03111]
* recF (Cpsi_4361): DNA replication and repair protein [K03629]
* recR (Cpsi_4751): recombination protein [K06187]
* recA (Cpsi_9811): recombinase A [K03553]
* ruvA (Cpsi_1321): putative holliday junction DNA helicase RuvA [K03550]
* ruvB (Cpsi_3981): holliday junction DNA helicase [K03551; EC 5.6.2.4]
* ruvC (Cpsi_1311): putative crossover junction endodeoxyribonuclease RuvC [K01159; EC 3.1.21.10]
* Cpsi_0131: putative UvrD/REP helicase [K03582; EC 3.1.11.5]
* Cpsi_0141: conserved hypothetical protein [K03583; EC 3.1.11.5]
* recD (Cpsi_9911): exodeoxyribonuclease V alpha chain [K03581; EC 3.1.11.5]
* Cpsi_6341: putative exodeoxyribonuclease [K03581; EC 3.1.11.5]
* dnaE (Cpsi_0851): putative DNA polymerase III alpha subunit [K02337; EC 2.7.7.7]
* dnaN (Cpsi_4371): DNA polymerase III, beta chain [K02338; EC 2.7.7.7]
* dnaX (Cpsi_3331): DNA polymerase III subunit gamma/tau [K02343; EC 2.7.7.7]
* Cpsi_5011: putative DNA polymerase III subunit [K02343; EC 2.7.7.7]
* Cpsi_4051: putative DNA-binding protein [K02340; EC 2.7.7.7]
* dnaF (Cpsi_0961): putative DNA polymerase III epsilon chain [K02342; EC 2.7.7.7]
* dnaQ (Cpsi_3771): DNA polymerase III, epsilon chain [K02342; EC 2.7.7.7]
* Cpsi_8261: putative primosomal replication factor [K04066; EC 5.6.2.4]

The pathway described above: Homologous recombination - Chlamydia psittaci RD1
KEGG pathway chr03440
Class: Genetic Information Processing > Replication and repair

Homologous recombination (HR) is essential for the accurate repair of DNA double-strand breaks (DSBs), potentially lethal lesions. HR takes place in the late S-G2 phase of the cell cycle and involves the generation of a single-stranded region of DNA, followed by strand invasion, formation of a Holliday junction, DNA synthesis using the intact strand as a template, branch migration and resolution. It is investigated that RecA/Rad51 family proteins play a central role. The breast cancer susceptibility protein Brca2 and the RecQ helicase BLM (Bloom syndrome mutated) are tumor suppressors that maintain genome integrity, at least in part, through HR.
